De Novo Triacylglycerol Biosynthesis TG(20:0/16:1(9Z)/20:1(11Z)) (SMP0152713)

Organism: Bos taurus
Category: Metabolite Pathway / Metabolic
Propagated by homology from SMP0019051

Reactions among these elements:
1. Dihydroxyacetone phosphate + NADH => Glycerol 3-phosphate + NAD; catalyst: Glycerol-3-phosphate dehydrogenase [NAD(+)], cytoplasmic (GPD1)
2. Eicosanoyl-CoA + Glycerol 3-phosphate => Coenzyme A + LysoPA(20:0/0:0); catalyst: Glycerol-3-phosphate acyltransferase (GNPAT)
3. LysoPA(20:0/0:0) + Palmitoleyl-CoA => Coenzyme A + PA(20:0/16:1(9Z)); catalyst: 1-Acyl-sn-glycerol-3-phosphate acyltransferase
4. PA(20:0/16:1(9Z)) + Water => DG(20:0/16:1(9Z)/0:0) + Phosphate; catalyst: Phosphatidate phosphatase
5. DG(20:0/16:1(9Z)/0:0) + Gondoyl-CoA => TG(20:0/16:1(9Z)/20:1(11Z)) + Coenzyme A; catalyst: Diacylglycerol O-acyltransferase

Proteins:
Glycerol-3-phosphate dehydrogenase [NAD(+)], cytoplasmic (GPD1, Q5EA88)

Metabolites:
Coenzyme A; DG(20:0/16:1(9Z)/0:0); Dihydroxyacetone phosphate; Eicosanoyl-CoA; Glycerol 3-phosphate; Gondoyl-CoA; Hydrogen Ion; LysoPA(20:0/0:0); NAD; NADH; PA(20:0/16:1(9Z)); Palmitoleyl-CoA; Phosphate; TG(20:0/16:1(9Z)/20:1(11Z)); Water

Summary:
A triglyceride (TG, triacylglycerol, TAG, or triacylglyceride) is an ester derived from glycerol and three fatty acids. Triglycerides are the main constituents of body fat in humans and other animals, as well as vegetable fat. They are also present in the blood to enable the bidirectional transference of adipose fat and blood glucose from the liver, and are a major component of human skin oils. (Wikipedia) De novo biosynthesis of triglycerides is also known as the phosphatidic acid pathway, and it is mainly associated with the liver and adipose tissue. All membrane-localized enzymes are coloured dark green in the image. First, dihydroxyacetone phosphate (or glycerone phosphate) from glycolysis is used by the cytosolic enzyme glycerol-3-phosphate dehydrogenase [NAD(+)] to synthesize sn-glycerol 3-phosphate. Second, the mitochondrial outer membrane enzyme glycerol-3-phosphate acyltransferase esterifies an acyl-group to the sn-1 position of sn-glycerol 3-phosphate to form 1-acyl-sn-glycerol 3-phosphate (lysophosphatidic acid or LPA). The next three steps are localized to the endoplasmic reticulum membrane. The enzyme 1-acyl-sn-glycerol-3-phosphate acyltransferase converts LPA into phosphatidic acid (1,2-diacyl-sn-glycerol 3-phosphate) by esterifying an acyl-group to the sn-2 position of the glycerol backbone. Next, magnesium-dependent phosphatidate phosphatase catalyzes the conversion of phosphatidic acid into diacylglycerol. Last, the enzyme diacylglycerol O-acyltransferase synthesizes triacylglycerol from diacylglycerol and a fatty acyl-CoA.

References:
PMID 16305752, PMID 16276094, PMID 11860120, PMID 19393038, PMID 11827942, PMID 12077321